A KEGG organism pathway
Organism: Sphingomonas sp. LK11 (Prokaryotes > Bacteria > Alphaproteobacteria > Sphingomonas)
Genes are placed on KEGG's reference pathway by orthology. The organism may not use every step.

[Reaction sequence 1 (genes listed for only part of it)]
Step 1: D-Glyceraldehyde 3-phosphate + Pyruvate <=> 1-Deoxy-D-xylulose 5-phosphate. Pyruvate + D-Glyceraldehyde 3-phosphate <=> 1-Deoxy-D-xylulose 5-phosphate + CO2 (R05636, EC 2.2.1.7). Catalysed by 1-deoxy-D-xylulose-5-phosphate synthase: AV944_08370.
Step 2: 1-Deoxy-D-xylulose 5-phosphate => 2-C-Methyl-D-erythritol 4-phosphate. 2-C-Methyl-D-erythritol 4-phosphate + NADP+ <=> 1-Deoxy-D-xylulose 5-phosphate + NADPH + H+ (R05688, EC 1.1.1.267). Catalysed by 1-deoxy-D-xylulose-5-phosphate reductoisomerase: AV944_08220.
Step 3: 2-C-Methyl-D-erythritol 4-phosphate => 4-(Cytidine 5'-diphospho)-2-C-methyl-D-erythritol. 2-C-Methyl-D-erythritol 4-phosphate + CTP <=> 4-(Cytidine 5'-diphospho)-2-C-methyl-D-erythritol + Diphosphate (R05633, EC 2.7.7.60). Catalysed by 2-C-methyl-D-erythritol 4-phosphate cytidylyltransferase / 2-C-methyl-D-erythritol 2,4-cyclodiphosphate synthase: ispDF (AV944_11310).
Step 4: 4-(Cytidine 5'-diphospho)-2-C-methyl-D-erythritol => 2-Phospho-4-(cytidine 5'-diphospho)-2-C-methyl-D-erythritol. 4-(Cytidine 5'-diphospho)-2-C-methyl-D-erythritol + ATP <=> 2-Phospho-4-(cytidine 5'-diphospho)-2-C-methyl-D-erythritol + ADP (R05634, EC 2.7.1.148). Catalysed by 4-diphosphocytidyl-2-C-methyl-D-erythritol kinase: AV944_12125.
Step 5: 2-Phospho-4-(cytidine 5'-diphospho)-2-C-methyl-D-erythritol => 2-C-Methyl-D-erythritol 2,4-cyclodiphosphate. 2-Phospho-4-(cytidine 5'-diphospho)-2-C-methyl-D-erythritol <=> 2-C-Methyl-D-erythritol 2,4-cyclodiphosphate + CMP (R05637, EC 4.6.1.12). Catalysed by 2-C-methyl-D-erythritol 4-phosphate cytidylyltransferase / 2-C-methyl-D-erythritol 2,4-cyclodiphosphate synthase: ispDF.
Step 6: 2-C-Methyl-D-erythritol 2,4-cyclodiphosphate => 1-Hydroxy-2-methyl-2-butenyl 4-diphosphate. 2-C-Methyl-D-erythritol 2,4-cyclodiphosphate + 2 Reduced ferredoxin <=> 1-Hydroxy-2-methyl-2-butenyl 4-diphosphate + H2O + 2 Oxidized ferredoxin (R08689, EC 1.17.7.1). Catalysed by (E)-4-hydroxy-3-methylbut-2-enyl-diphosphate synthase: AV944_02965. Alternatively: 1-Hydroxy-2-methyl-2-butenyl 4-diphosphate + H2O + Oxidized flavodoxin <=> 2-C-Methyl-D-erythritol 2,4-cyclodiphosphate + Reduced flavodoxin (R10859, EC 1.17.7.3). Catalysed by (E)-4-hydroxy-3-methylbut-2-enyl-diphosphate synthase: AV944_02965.
Step 7: 1-Hydroxy-2-methyl-2-butenyl 4-diphosphate => Isopentenyl diphosphate. 1-Hydroxy-2-methyl-2-butenyl 4-diphosphate + 2 Reduced ferredoxin + 2 H+ <=> Isopentenyl diphosphate + 2 Oxidized ferredoxin + H2O (R05884, EC 1.17.7.4). Catalysed by 4-hydroxy-3-methylbut-2-en-1-yl diphosphate reductase: ispH (AV944_15045).
Step 8: Isopentenyl diphosphate <=> Dimethylallyl diphosphate. Reaction R01123. No gene is listed for this step.

[Reaction sequence 2 (genes listed for only part of it)]
Step 1: Dimethylallyl diphosphate + Isopentenyl diphosphate => Geranyl diphosphate. Dimethylallyl diphosphate + Isopentenyl diphosphate <=> Diphosphate + Geranyl diphosphate (R01658, EC 2.5.1.1). Catalysed by farnesyl diphosphate synthase: AV944_04800.
Step 2: Geranyl diphosphate + Isopentenyl diphosphate => trans,trans-Farnesyl diphosphate. Geranyl diphosphate + Isopentenyl diphosphate <=> Diphosphate + trans,trans-Farnesyl diphosphate (R02003, EC 2.5.1.10). Catalysed by farnesyl diphosphate synthase: AV944_04800.
Step 3: trans,trans-Farnesyl diphosphate + Isopentenyl diphosphate => Geranylgeranyl diphosphate. Reaction R02061. No gene is listed for this step.

[Further reactions]
Acetyl-CoA <=> Acetoacetyl-CoA. 2 Acetyl-CoA <=> CoA + Acetoacetyl-CoA (R00238, EC 2.3.1.9). Catalysed by acetyl-CoA C-acetyltransferase: AV944_16585, AV944_05640.
1-Hydroxy-2-methyl-2-butenyl 4-diphosphate => Dimethylallyl diphosphate. Dimethylallyl diphosphate + 2 Oxidized ferredoxin + H2O <=> 1-Hydroxy-2-methyl-2-butenyl 4-diphosphate + 2 Reduced ferredoxin + 2 H+ (R08210, EC 1.17.7.4). Catalysed by 4-hydroxy-3-methylbut-2-en-1-yl diphosphate reductase: ispH.
trans,trans-Farnesyl diphosphate => di-trans,poly-cis-Undecaprenyl diphosphate. trans,trans-Farnesyl diphosphate + 8 Isopentenyl diphosphate <=> di-trans,poly-cis-Undecaprenyl diphosphate + 8 Diphosphate (R06447, EC 2.5.1.31). Catalysed by undecaprenyl diphosphate synthase: AV944_08210.
trans,trans-Farnesyl diphosphate => all-trans-Octaprenyl diphosphate. trans,trans-Farnesyl diphosphate + 5 Isopentenyl diphosphate <=> all-trans-Octaprenyl diphosphate + 5 Diphosphate (R09248, EC 2.5.1.90). Catalysed by octaprenyl-diphosphate synthase: AV944_00070.

The pathway described above: Terpenoid backbone biosynthesis - Sphingomonas sp. LK11
KEGG pathway splk00900
Class: Metabolism > Metabolism of terpenoids and polyketides
